Exchange/demand reaction in Escherichia coli 2720900
Subsystem of AGORA2 Escherichia coli 2720900, a genome-scale metabolic model of Escherichia coli 2720900, version 2.01. It holds 583 reactions and 116 genes.

reaction | equation | compartment | EC | gene rule | PMID
DM_atp_c_: Demand for ATP, Cytosolic | ATP + Water -> ADP + proton + hydrogenphosphate | cytosol | - | - | -
dreplication: DNA replication | -> DNA replication | cytosol | - | unknown genes and EC2720900_RS05135 and EC2720900_RS08380 and EC2720900_RS08345 and EC2720900_RS11605 and EC2720900_RS23360 and EC2720900_RS21545 and EC2720900_RS20830 and (EC2720900_RS05140 or WP_000059111.1) and unknown gene and (WP_000918827.1 or EC2720900_RS08180 or WP_000842449.1) and EC2720900_RS03600 and unknown gene and (EC2720900_RS05125 or WP_000072067.1) and (WP_032243543.1 or EC2720900_RS22530 or EC2720900_RS02905 or EC2720900_RS01045 or EC2720900_RS00360) and unknown gene and EC2720900_RS18295 and unknown genes and EC2720900_RS04220 and (WP_001342100.1 or EC2720900_RS17380) and (WP_001760164.1 or EC2720900_RS12455) | -
pbiosynthesis: Protein biosynthesis | -> Protein biosynthesis | cytosol | - | EC2720900_RS06930 and EC2720900_RS19085 and EC2720900_RS07055 and EC2720900_RS10635 and EC2720900_RS14340 and EC2720900_RS07020 and EC2720900_RS07035 and EC2720900_RS03325 and EC2720900_RS07005 and (EC2720900_RS02575 or EC2720900_RS09250) and EC2720900_RS02130 and unknown gene and EC2720900_RS10370 and EC2720900_RS0124910 and EC2720900_RS06890 and EC2720900_RS04640 and EC2720900_RS02135 and unknown gene and EC2720900_RS07010 and EC2720900_RS06960 and EC2720900_RS06945 and EC2720900_RS11115 and EC2720900_RS14390 and EC2720900_RS04645 and EC2720900_RS23435 and EC2720900_RS06965 and EC2720900_RS07675 and (EC2720900_RS22390 or EC2720900_RS07030) and EC2720900_RS06955 and EC2720900_RS07015 and EC2720900_RS10650 and EC2720900_RS24130 and EC2720900_RS18345 and EC2720900_RS19275 and EC2720900_RS06975 and EC2720900_RS07040 and EC2720900_RS06935 and (EC2720900_RS07085 or WP_000004432.1) and EC2720900_RS15140 and EC2720900_RS06980 and EC2720900_RS15145 and EC2720900_RS07000 and EC2720900_RS07045 and EC2720900_RS07575 and unknown gene and EC2720900_RS03320 and EC2720900_RS08185 and EC2720900_RS21290 and EC2720900_RS06995 and EC2720900_RS06940 and EC2720900_RS07570 and EC2720900_RS06925 and EC2720900_RS05145 and EC2720900_RS23340 and EC2720900_RS06985 and EC2720900_RS02125 and EC2720900_RS06990 and EC2720900_RS15130 and EC2720900_RS06950 and EC2720900_RS0126800 and EC2720900_RS05050 and EC2720900_RS07375 and EC2720900_RS05045 and EC2720900_RS12995 and (EC2720900_RS03595 or EC2720900_RS22385) and EC2720900_RS15125 and EC2720900_RS15530 and EC2720900_RS11650 and unknown gene and EC2720900_RS01840 and EC2720900_RS07370 and EC2720900_RS03330 and EC2720900_RS15135 and EC2720900_RS06970 and EC2720900_RS06685 and EC2720900_RS06885 and EC2720900_RS20820 | -
rtranscription: RNA transcription | -> RNA transcription | cytosol | - | unknown gene and EC2720900_RS07050 and EC2720900_RS08230 and (WP_000239730.1 or EC2720900_RS05150) and EC2720900_RS10855 and EC2720900_RS03310 and unknown gene and (EC2720900_RS07655 or WP_001031055.1) and EC2720900_RS03315 and EC2720900_RS12015 and EC2720900_RS10645 and (WP_000437371.1 or EC2720900_RS08175) and unknown gene | -
Boundary reactions, cytosol, leaves the system: 4-Hydroxy-benzyl alcohol; 5-deoxyribose; 5-Methylthio-D-ribose; S-Adenosyl-4-methylthio-2-oxobutanoate; glycolaldehyde; Hydroquinone; Sodium; Biotin; 5-Deoxyadenosine; glycine betaine; KDO(2)-lipid IV(A) with laurate; [ThiS protein].
Boundary reactions, cytosol, both ways: 4,5-dihydroxy-2,3-pentanedione; Produced biomass; Peptidoglycan polymer (n-1 subunits); 5,6-Dimethylbenzimidazole; Sulfur; Thiocarboxy-[ThiS protein].
Boundary reactions, extracellular space, both ways: 1,5-Diaminopentane; 1-hydroxy S-ibuprofen; 1-hydroxy S-ibuprofen-glucuronide; 1-OH-midazolam-glucuronide; 1-OH-midazolam; 2-Dehydro-3-deoxy-D-gluconate; 2-Demethylmenaquinone 8; 2-hydroxy-atorvastatin-acid / ortho-hydroxy-atorvastatin acid; 2-hydroxy-atorvastatin-acyl-glucuronide; 2-hydroxy-atorvastatin-lactone / ortho-hydroxy-atorvastatin lactone; 2-hydroxy-atorvastatin-lactone-glucuronide; 2-hydroxy-S-ibuprofen; 2-hydroxy S-ibuprofen-glucuronide; 2-Hydroxyphenylacetate; 2-Oxobutanoate; 2-Hydroxycarbamazepine; 2-Hydroxy Carbamazepine Glucuronide; 2-Hydroxymetronidazole; 2-Hydroxymetronidazole Glucuronide; (3,4-dihydroxyphenyl)acetate; L-dopa; 3-hydroxy S-ibuprofen; 3-hydroxy S-ibuprofen-glucuronide; 3-Hydroxyphenylacetate; 3-methoxy-acetaminophen; 3-Hydroxycarbamazepine; 3-Hydroxy Carbamazepine Glucuronide; 3-Hydroxydesloratadine; 3-Hydroxydesloratadine Glucuronide; 3-Hydroxy N-Desethylamiodarone (3-Hydroxy_MDEA) (M8); 3-Hydroxy N-Desethylamiodarone Glucuronide (3-Hydroxy_MDEA_Glc) (M15); 3-Hydroxymorphinan; 3-Hydroxymorphinan O-Glucuronide; 4-Aminobutanoate; 4-Aminobenzoate; 4-Dehydroxytempol; 4-Dehydroxytempol 1-O-Glucuronide; 4-OH-midazolam-glucuronide; (4-hydroxyphenyl)acetaldehyde; 4-Hydroxydiclofenac; 4-Hydroxydiclofenac Glucuronide; 4-Hydroxybenzyl Ketoprofen; 4-Hydroxybenzyl Ketoprofen Glucuronide; 4-Hydroxy Levamisole (M1); 4-Hydroxy Levamisole Glucuronide; 4-Hydroxymethamphetamine; 4-Hydroxymethamphetamine Glucuronide; 4-Hydroxypropanolol; 4-Hydroxypropranolol Glucuronide; 4-Hydroxytriazolam; 4-Hydroxy Triazolam Glucuronide; 4-Hydroxyvoriconazole; 4-Hydroxyvoriconazole Glucuronide; 4-OH-midazolam; 5-Aminosalicylic Acid (Mesalamine); 5-Fluorouracil; 5-Methyltetrahydrofolate; 5-Hydroxy-Sulfapyridine; 5-Hydroxy-Sulfapyridine-O-Glucuronide; 5-hydroxy-fluvastatin; 5-hydroxy-fluvastatin-glucuronide; 6-beta-OH-gliclazide; 6-beta-OH-gliclazide-glucuronide; 6-hydroxy-fluvastatin; 6-hydroxy-fluvastatin-glucuronide; 7-Aminoclonazepam; 7-beta-OH-gliclazide; 7-beta-OH-gliclazide-glucuronide; 7-Dehydrochenodeoxycholate; 3alpha,12alpha-Dihydroxy-7-oxo-5beta-cholanate; 7-hydroxy-Efavirenz; 7-hydroxy-Efavirenz Glucuronide; 8,14-Dihydroxyefavirenz; 8,14-Dihydroxyefavirenz Glucuronide; 8-hydroxy-Efavirenz; 8-hydroxy-Efavirenz Glucuronide; chenodeoxycholate; L-cysteate(1-); N-Hydroxylated Phenacetin; N-Hydroxylated Phenacetin Glucuronide; R-6-Hydroxywarfarin; R-6-Hydroxywarfarin Glucuronate; R-7-Hydroxywarfarin; R-7-Hydroxy Warfarin Glucuronate; R-8-Hydroxywarfarin; R-8-Hydroxywarfarin Glucuronate; S-4-Hydroxywarfarin; S-4-Hydroxywarfarin Glucuronate; S-6-Hydroxywarfarin; S-6-Hydroxywarfarin Glucuronate; Acetate; N-Acetyl-5-Aminosalicylic Acid; Acetyl 4-Aminobenzoylglycine; Acetyl 4-Aminobenzoylglycine Glucuronide; Acetaldehyde; N-acetyl-D-glucosamine; N-Acetylisoniazid; acetaminophen/ paracetamol; Acetaminophen Glucuronide; Acetaminophen glucuronide; Adenosine; Adenosylcobalamin; 2-Oxoglutarate; D-alanine; L-alanine; L-alanyl-L-aspartate; L-alanyl-L-glutamine; L-alanyl-L-glutamate; L-alanylglycine; L-alanyl-L-histidine; L-alanyl-L-leucine; L-alanyl-L-threonine; Allantoin; 4-Hydroxyalprazolam; 4-Hydroxyalprazolam Glucuronide; Alpha-Hydroxyalprazolam; Alpha-Hydroxyalprazolam Glucuronide; Desmethylalfentanil (AM14); Desmethylalfentanil Glucuronide (AM14 Glucuronide); AM1c (cyclosporine); AM1c-glucuronide (cyclosporine); N-(4-Hydroxyphenyl)Propanamide (AM5); N-(4-Hydroxyphenyl)Propanamide Glucuronide (AM5 Glucuronide); Desmethylnoralfentanil (AM6); Desmethylnoralfentanil Glucuronide (AM6 Glucuronide); Amiodarone; Carboxylamiodarone (M12); Carboxylamiodarone Glucuronide (M19); Amiodarone Glucuronide (M16); 4-Aminobenzoylglycine; 4-Aminobenzoylglycine Glucuronide; Oxidation Product Of M3 M6; Amantadine M6 Glucuronide; 7-Amino Nitrozepam; L-arabinose; Arbutin; L-arginine; L-asparagine; arsenite; arsenate; L-aspartate; atorvastatin-acid; atorvastatin-acyl-glucuronide / G2; atorvastatin-ether-glucuronide -G1; atorvastatin-lactone; atorvastatin-lactone-ether-glucuronide / G3; (Bis-(P-Hydroxyphenyl)-Pyridyl-2-Methane; Bis-(P-Hydroxy-Phenyl)-Pyridyl-2-Methane Glucuronide; BILR 355; BILR M10.
Boundary reactions, extracellular space, both ways: BILR M12; BILR M14; BILR M15; BILR M16; BILR M7; Bosentan; Bosentan Glucuronide; Biotin; butanesulfonate; benzoate; Benzoic Acid Glucuronide; calcium(2+); S-carboxy ibuprofen; S-carboxy ibuprofen glucuronide; Cob(I)alamin; Cob(II)alamin; Carbamazepine; Carbamazepine Glucuronide; Cadmium; CD6168; CD6168 Glucuronide; cellobiose; L-cysteinylglycine; Chloramphenicol; Chloramphenicol 3-Glucuronide; Choline; Cholate; Citrate; Chloride; Celecoxib; Carboxycelecoxib; Carboxycelecoxib Glucuronide; Celecoxib Glucuronide; Clopidogrel Carboxylic Acid; Clopidogrel Acyl-Beta-D-Glucuronide; Carbon dioxide; Co2+; L-Carnitine; cerivastatin-M1; cerivastatin-M23; cytosine; crotonobetaine; Cu2+; cerivastatin-M1-glucuronide; cerivastatin-M23-glucuronide; Cyanate; Cytidine; Clonazepam; Deaminated Amiodarone (M5); Deaminated Amiodarone Glucuronide (M14); 2-deoxyadenosine; Diclofenac; Diclofenac Acyl Glucuronide; deoxycholic acid; Deoxycytidine; Di-N-Desethylamiodarone (DDEA); Di-N-Desethylamiodarone Glucuronide Conjugate (DDEA_Glc); Desmethylastemizole; Desmethylastemozole Glucuronide; Gemcitabine; 2,2-Difluorodeoxyuridine; glycochenodeoxycholate; Deoxyguanosine; 5,6-Dihydro-5-fluorouracil; 2,3-dihydroxicinnamic acid; 3-(2,3-Dihydroxyphenyl)propanoate; Digoxin; Digoxin 16-Glucuronide; Deoxyinosine; Deleobuvir; Deleobuvir Glucuronide; Dimethylamine; Dimethyl sulfide; Dimethyl sulfoxide; 5-O-Desmethyl Donepezil; 6-O-Desmethyldonepezil; Donepezil Metabolite M11; Donepezil Metabolite M12; Donepezil Metabolite M13; Donepezil Metabolite M14; Donepezil Metabolite M9; Etravarine Dihydroxylated (M4, M5, M6); Etravarine Dihydroxylated Glucuronide; Dihydroxyvoriconazole; Dihydroxyvoriconazole Glucuronide; Dopamine; 2-deoxy-D-ribose; Deoxyuridine; Dextrorphan; Dextrorphan O-Glucuronide; Efavirenz; Efavirenz Glucuronide; Eltrombopag; Eltrombopag Glucuronide (M2); Eltrombopag M3 (Glucuronide Conjugate); Eltrombopag M4 (Glucuronide Conjugate); Estradiol c; 17beta-estradiol 3-glucosiduronic acid; Estriol c; 16-Glucuronide-estriol; Estrone cytosol; estrone 3-glucosiduronic acid; Ethanolamine; ethanesulfonate; Ethanol; Ezetimibe; Ezetimibe Glucuronide; formaldehyde; 5-Fluorocytosine; Fe2+; Fe3+; Ferrichrome; Folate; Formate; D-Fructose; D-Fructuronate; L-Fucose 1-phosphate; Fumarate; fluvastatin; fluvstatin-glucuronide; des-isopropyl-dihydro-fluvastatin-tetranor; des-isopropyl-dihydro-fluvastatin-tetranor-glucuronide; D-Glucose 6-phosphate; D-Galactose; D-Galactarate; D-Galactonate; galactitol; D-Galacturonate; D-Glucosamine; gamma-butyrobetaine; glycocholate; glucuronide-conjugate of 3-methoxy-acetaminophen; D-glucose; D-gluconate; D-glucarate(2-); D-glucuronate; L-glutamine; Galantamine; Galantamine Glucuronide; L-glutamate; Glycine; Glycyl-L-asparagine; Glycyl-L-aspartate; glycine betaine; Glycerol; Glycerol 3-phosphate; glycolate; Gly-Cys; Glycyl-L-glutamine; Glycyl-L-glutamate.
Boundary reactions, extracellular space, both ways: Glycylleucine; Glycyl-L-methionine; Glycylphenylalanine; Glycylproline; Glycyl-L-tyrosine; Gemfibrozil; Gemfibrozil 1-O-Beta-Glucuronide; Gemfibrozil M1 (4-Ring Hydroxylated Metabolite); Gemfibrozil M2 (Benzyl Alcohol Metabolite); Gemfibrozil M3 (Benzoic Acid Metabolite); M3 Glucuronide; M2 Glucuronide; M1 Glucuronide; Guanosine; glucuronide-thiomethyl-acetaminophen conjugate; proton; Hydrogen; Water; Hexadecanoate (n-C16:0); hexanesulfonate; Hg2+; L-histidine; Hesperetin; Hesperetin 3,7-Diglucuronide; Hesperetin 3-O-Glucuronide (Aglycone Of Hesperidin); Hesperetin 3-O-Sulfate; Hesperetin 3-O-Glucuronide 7-Sulfate; Hesperetin 7-O-Glucuronide (Aglycone Of Hesperidin); Hesperetin 7-O-Sulfate; Hesperetin 7-O-Glucuronide 3-Sulfate; Hypoxanthine; ibuprofen-S; ibuprofen acyl glucuronide; L-Idonate; L-isoleucine; Indomethacin; Indomethacin Glucuronide; indole-3-acetate; Indole; Inosine; Indinavir; Indanyl Glucuronide M1; Isethionic acid; Isoniazid; Isosorbide 5-Mononitrate; Isosorbide 5-Mononitrate 2-Beta-D-Glucuronide; potassium; Ketoprofen (2-(3-Benzoylphenyl)Propionic Acid); Ketoprofen Glucuronide; D-lactate; L-lactate; Lactulose; Lactose; L-leucine; Losartan-E3174/ losartan-M6; Losartan; Losartan-N1-glucuronide; Losartan-M4 (glucuronide derivative); Losartan-N2-glucuronide / Losartan-M7; L-lysine; L-malate; Maltose; Maltohexaose; maltotriose; D-Mannose; D-Mannose 6-phosphate; mannotriose (beta-1,4); Midazolam; Midazolam Glucuronide; Midazolam-Glucuronide; methanol; D-Methionine; L-methionine; L-methionyl-L-alanine; L-methionine-R-sulfoxide; L-Methionine Sulfoxide; magnesium; Misonidazole; Misonidazole Glucuronide; Mn2+; D-Mannitol; 3-(n-Morpholino)Propanesulfonic Acid; Menaquinone 7; Menaquinone 8; Morphine; Morphine 3-Glucuronide; Morphine 6-Glucuronide; methanesulfonate; Metronidazole; Metronidazole Beta-D-Glucuronide; Sodium; Nicotinate; Nicotinamide; Nitrosochloramphenicol; Ammonium; NMN; Nitrite; Nitrate; Nisoldipine (M5); Nisoldipine (M5) Glucuronide; Norverapamil; Norverapamil Glucuronide; Nitrazepam, Benzalin, Neozepam; O2; octadecanoate (n-C18:0); O-Desmethylepigalantamine; O-Desmethylepigalantamine Glucuronide; O-Desmethylgalantamine; O-Desmethylgalantamine Glucuronide; Etravarine Monohydroxylated (M1, M2, M3); Etravarine Monohydroxylated Glucuronide (M7); P-Hydroxyphenobarbital; Phenobarbital O-Glucuronide; Ornithine; oxalate(2-); phenylacetate; Lead; p-Cresol; L-phenylalanine; Protoheme; p-hydroxyphenylpropionic acid; 3-(3-Hydroxyphenyl)Propionate Glucuronide; Phenacetin Glucuronide; hydrogenphosphate; Pimelate; (R)-Pantothenate; Propionate; Diphosphate; Phenylpropanoate; L-proline; Probenecid; Probenecid Acyl Beta-D-Glucuronide; Prontosil; Prontosil Glucuronide; Propranolol; Propranolol Glucuronide; Paroxetine Mi; Paroxetine Mii; Paroxetine Mii Glucuronide; Paroxetine Mi Glucuronide; Putrescine; pitavastatin; pitavastatin-glucuronide; pravastatin; pravastatin glucuronide; Pyridoxamine; Pyridoxal; Pyridoxine; R406; Lactam N-Glucuronide Of R406.
Boundary reactions, extracellular space, both ways: R529; Glucuronide R529; R788 (Fostamatinib); Regorafenib; regorafenib-N-ß-glucuronide; Repaglinide; Repaglinide Acyl-Beta-D-Glucuronide; D-ribose; Riboflavin; L-Rhamnose; SKF 104557 (N-Despropyl Ropinirole); SKF 104557 Carbamyl Glucuronide; SKF 96990; SKF 96990 Glucuronide; Hydroxy Ropinirole; SKF 89124 Glucuronide; rosuvastatin; rosuvastatin-glucuronide; Salicin; Sb-611855 (Intermediate Of M3); Sb_Y (Intermediate Of M4); D-glucitol; SCH 488128; SCH 57871; SCH 57871 Glucuronide; selenate; selenite; D-serine; L-serine; Nw 1689 (N-Dealkylated Safinamide); Nw 1689 Acyl Glucuronide; Sulfathiazole; Sulfathiazole Glucuronide; Siroheme; simvastatin-acyl-glucuronide; 2-Sulfamoylacetylphenol; 2-Sulfamoylacetylphenol Glucuronide; simvastatin dihydroxy acid form; SN-38; SN38 glucuronide; sulfate; Spermidine; Sulfinpyrazone; Sulfinpyrazone Glucuronide; Sulfinpyrazone Sulfone; Sulfinpyrazone Sulfone Glucuronide; Sitagliptin; Sitagliptin M3 (Ether Glucuronide Conjugate Of A Hydroxylated Derivative); Sitagliptin M4 (N-Carbomyl Glucuronide Conjugate); Stachyose; Succinate; Sucrose; sulfoacetate; D-Tagaturonate; N-(2-Methyl-3-Chlorophenyl)-Anthranilic Acid; Taurine; taurocholate; taurochenodeoxycholate; Taurodeoxycholic acid; Troglitazone; Troglitazone Glucuronide; 5,6,7,8-Tetrahydrofolate; Thiamin; L-threonine; thiomethyl-sulphoxide-conjugate-acetaminophen; Thymidine; Tolfenamic Acid; Tolfenamic Acid 1A; Tolfenamic Acid 1B; Tolfenamic Acid 1X; Tolfenamic Acid 2; Tolfenamic Acid 2A; Tolfenamic Acid 3; Tolfenamic Acid 4; N-(2-Hydroxymethyl-3-Chlorophenyl)-Anthranilic Acid; N-(2-Hydroxymethyl-3-Chloro-4-Hydroxyphenyl)-Anthranilic Acid; N-(2-Formyl-3-Chlorophenyl) Anthranilic Acid; N-(2-Methyl-3- Chloro-4-Hydroxyphenyl)-Anthranilic Acid; Tolfenamic Acid M4A; N-(2-Methyl-3-Chloro-5-Hydroxyphenyl)-Anthranilic Acid; Tolfenamic Acid M5A; Tolfenamic Acid M5B; N-(2-Carboxy-3-Chlorophenyl)-Anthranilic Acid; N-(2-Methyl-3-Chloro-4-Metoxyphenyl)-Anthranilic Acid; Telmisartan; Telmisartan Glucuronide; trimethylamine; thiomethyl-conjugate-acetaminophen; Trimethylamine N-oxide; Tolcapone; Tolcapone N-Acetyl Amino Metabolite; Tolcapone N-Acetyl Amino Glucuronide; Tolcapone Amine Derivative; Tolcapone Amine Glucuronide; Tolcapone 3-Beta-D-Glucuronide; Tempol 1-O-Glucuronide And 4-O-Glucoside; Tempol 4-O-Glucoside; Tempol 4-O-Glucuronide; Tempol Hydroxylamine; Trehalose; L-tryptophan; thiomethyl-sulphoxide-acetaminophen-glucuronide; thiosulfate(2-); tetradecanoate (n-C14:0); L-tyrosine; uracil; Uridine; L-valine; Xanthine; aldehydo-D-xylose; Zinc.

Genes: EC2720900_RS05135, EC2720900_RS08380, EC2720900_RS08345, EC2720900_RS11605, EC2720900_RS23360, EC2720900_RS21545, EC2720900_RS20830, EC2720900_RS05140, WP_000059111.1, WP_000918827.1, EC2720900_RS08180, WP_000842449.1, EC2720900_RS03600, EC2720900_RS05125, WP_000072067.1, WP_032243543.1, EC2720900_RS22530, EC2720900_RS02905, EC2720900_RS01045, EC2720900_RS00360, EC2720900_RS18295, EC2720900_RS04220, WP_001342100.1, EC2720900_RS17380, WP_001760164.1, EC2720900_RS12455, EC2720900_RS06930, EC2720900_RS19085, EC2720900_RS07055, EC2720900_RS10635, EC2720900_RS14340, EC2720900_RS07020, EC2720900_RS07035, EC2720900_RS03325, EC2720900_RS07005, EC2720900_RS02575, EC2720900_RS09250, EC2720900_RS02130, EC2720900_RS10370, EC2720900_RS0124910, EC2720900_RS06890, EC2720900_RS04640, EC2720900_RS02135, EC2720900_RS07010, EC2720900_RS06960, EC2720900_RS06945, EC2720900_RS11115, EC2720900_RS14390, EC2720900_RS04645, EC2720900_RS23435, EC2720900_RS06965, EC2720900_RS07675, EC2720900_RS22390, EC2720900_RS07030, EC2720900_RS06955, EC2720900_RS07015, EC2720900_RS10650, EC2720900_RS24130, EC2720900_RS18345, EC2720900_RS19275, EC2720900_RS06975, EC2720900_RS07040, EC2720900_RS06935, EC2720900_RS07085, WP_000004432.1, EC2720900_RS15140, EC2720900_RS06980, EC2720900_RS15145, EC2720900_RS07000, EC2720900_RS07045, EC2720900_RS07575, EC2720900_RS03320, EC2720900_RS08185, EC2720900_RS21290, EC2720900_RS06995, EC2720900_RS06940, EC2720900_RS07570, EC2720900_RS06925, EC2720900_RS05145, EC2720900_RS23340, EC2720900_RS06985, EC2720900_RS02125, EC2720900_RS06990, EC2720900_RS15130, EC2720900_RS06950, EC2720900_RS0126800, EC2720900_RS05050, EC2720900_RS07375, EC2720900_RS05045, EC2720900_RS12995, EC2720900_RS03595, EC2720900_RS22385, EC2720900_RS15125, EC2720900_RS15530, EC2720900_RS11650, EC2720900_RS01840, EC2720900_RS07370, EC2720900_RS03330, EC2720900_RS15135, EC2720900_RS06970, EC2720900_RS06685, EC2720900_RS06885, EC2720900_RS20820, EC2720900_RS07050, EC2720900_RS08230, WP_000239730.1, EC2720900_RS05150, EC2720900_RS10855, EC2720900_RS03310, EC2720900_RS07655, WP_001031055.1, EC2720900_RS03315, EC2720900_RS12015, EC2720900_RS10645, WP_000437371.1, EC2720900_RS08175